Pathway: Metabolic pathways - Ensifer canadensis (part 7 of 9)
KEGG pathway ecaa01100
Organism: Ensifer canadensis (Prokaryotes > Bacteria > Alphaproteobacteria > Ensifer)
Genes are placed on KEGG's reference pathway by orthology. The organism may not use every step.

## Further reactions
4-Hydroxyphenylacetaldehyde <=> 4-Hydroxyphenylacetate. 4-Hydroxyphenylacetaldehyde + NAD+ + H2O <=> 4-Hydroxyphenylacetate + NADH + H+ (R02695, EC 1.2.1.39). Catalysed by phenylacetaldehyde dehydrogenase: J3R84_35270.
4-Hydroxyphenylacetate <=> 3,4-Dihydroxyphenylacetate. 4-Hydroxyphenylacetate + Oxygen + NADH + H+ <=> 3,4-Dihydroxyphenylacetate + NAD+ + H2O (R02698, EC 1.14.14.9). Catalysed by 4-hydroxyphenylacetate 3-monooxygenase: J3R84_27445.
Mandelonitrile <=> Prunasin. Prunasin + H2O <=> Mandelonitrile + D-Glucose (R02558, EC 3.2.1.21). Catalysed by beta-glucosidase: J3R84_15575.
Prunasin <=> Amygdalin. Prunasin + D-Glucose <=> Amygdalin + H2O (R02985, EC 3.2.1.21). Catalysed by beta-glucosidase: J3R84_15575.
Quercetin <=> Isoquercitrin. Isoquercitrin + H2O <=> Quercetin + beta-D-Glucose (R13065, EC 3.2.1.21). Catalysed by beta-glucosidase: J3R84_15575.
Feruloyl-CoA <=> 4-Hydroxy-3-methoxyphenyl-beta-hydroxypropanoyl-CoA. Feruloyl-CoA + H2O <=> 4-Hydroxy-3-methoxyphenyl-beta-hydroxypropanoyl-CoA (R05772, EC 4.1.2.61). Catalysed by feruloyl-CoA hydratase/lyase: J3R84_30650.
4-Hydroxy-3-methoxyphenyl-beta-hydroxypropanoyl-CoA <=> 4-Hydroxy-3-methoxy-benzaldehyde. 4-Hydroxy-3-methoxyphenyl-beta-hydroxypropanoyl-CoA <=> 4-Hydroxy-3-methoxy-benzaldehyde + Acetyl-CoA (R05773, EC 4.1.2.61). Catalysed by feruloyl-CoA hydratase/lyase: J3R84_30650.
4-Coumaryl alcohol <=> p-Hydroxyphenyl lignin (R04007, EC 1.11.1.21). Catalysed by catalase-peroxidase: katG.
Coniferyl alcohol <=> Guaiacyl lignin (R02596, EC 1.11.1.21). Catalysed by catalase-peroxidase: katG.
Sinapyl alcohol <=> Syringyl lignin (R03919, EC 1.11.1.21). Catalysed by catalase-peroxidase: katG.
Itaconate <=> Itaconyl-CoA. ATP + Itaconate + CoA <=> ADP + Orthophosphate + Itaconyl-CoA (R02404, EC 6.2.1.5). Catalysed by succinyl-CoA synthetase alpha subunit: sucD; succinyl-CoA synthetase beta subunit: sucC.
Glycerone phosphate <=> Methylglyoxal. Glycerone phosphate <=> Methylglyoxal + Orthophosphate (R01016, EC 4.2.3.3). Catalysed by methylglyoxal synthase: J3R84_18255.
2-Deoxy-5-keto-D-gluconic acid 6-phosphate <=> 2-Deoxy-5-keto-D-gluconic acid. 2-Deoxy-5-keto-D-gluconic acid + ATP <=> 2-Deoxy-5-keto-D-gluconic acid 6-phosphate + ADP (R05661, EC 2.7.1.92). Catalysed by 5-dehydro-2-deoxygluconokinase: iolC (J3R84_19495).
D-Fructose 6-phosphate <=> D-Fructose 1,6-bisphosphate. Diphosphate + D-Fructose 6-phosphate <=> Orthophosphate + D-Fructose 1,6-bisphosphate (R00764, EC 2.7.1.90). Catalysed by diphosphate-dependent phosphofructokinase: J3R84_11185.
D-Ribulose 5-phosphate <=> D-Ribulose. ATP + D-Ribulose <=> ADP + D-Ribulose 5-phosphate (R01526, EC 2.7.1.47). Catalysed by D-ribulokinase: J3R84_13335; D-ribulokinase: J3R84_11395.
GTP <=> GMP. GTP + H2O <=> GMP + Diphosphate (R00426, EC 3.6.1.9). Catalysed by nucleoside triphosphate diphosphatase: mazG.
GTP <=> Guanosine 3'-diphosphate 5'-triphosphate. ATP + GTP <=> AMP + Guanosine 3'-diphosphate 5'-triphosphate (R00429, EC 2.7.6.5). Catalysed by GTP diphosphokinase / guanosine-3',5'-bis(diphosphate) 3'-diphosphatase: J3R84_03915.
Guanosine 3'-diphosphate 5'-triphosphate <=> Guanosine 3',5'-bis(diphosphate). Guanosine 3'-diphosphate 5'-triphosphate + H2O <=> Guanosine 3',5'-bis(diphosphate) + Orthophosphate (R03409, EC 3.6.1.11, 3.6.1.40). Catalysed by exopolyphosphatase / guanosine-5'-triphosphate,3'-diphosphate pyrophosphatase: J3R84_02010, ppx (J3R84_04520).
Guanosine 3',5'-bis(diphosphate) <=> GDP. Guanosine 3',5'-bis(diphosphate) + H2O <=> GDP + Diphosphate (R00336, EC 3.1.7.2). Catalysed by GTP diphosphokinase / guanosine-3',5'-bis(diphosphate) 3'-diphosphatase: J3R84_03915.
GDP <=> GTP. GTP + Pyruvate <=> GDP + Phosphoenolpyruvate (R00430, EC 2.7.1.40). Catalysed by pyruvate kinase: pyk.
GTP <=> 3',5'-Cyclic GMP. GTP <=> 3',5'-Cyclic GMP + Diphosphate (R00434, EC 4.6.1.1). Catalysed by adenylate cyclase: J3R84_00520, J3R84_01835, J3R84_04540, J3R84_05670, J3R84_08505, J3R84_08885, J3R84_09910, J3R84_10985, J3R84_13140, J3R84_13405, J3R84_14885, J3R84_16075, J3R84_18845, J3R84_20280, J3R84_22620, J3R84_23000, J3R84_26230, J3R84_28195, J3R84_30730, J3R84_31615, J3R84_35485.
Guanine <=> GMP. GMP + Diphosphate <=> Guanine + 5-Phospho-alpha-D-ribose 1-diphosphate (R01229, EC 2.4.2.22, 2.4.2.8). Catalysed by hypoxanthine phosphoribosyltransferase: hpt (J3R84_14200); xanthine phosphoribosyltransferase: gpt (J3R84_06990).
Xanthine <=> Xanthosine 5'-phosphate. Xanthosine 5'-phosphate + Diphosphate <=> Xanthine + 5-Phospho-alpha-D-ribose 1-diphosphate (R02142, EC 2.4.2.22, 2.4.2.8). Catalysed by hypoxanthine phosphoribosyltransferase: hpt; xanthine phosphoribosyltransferase: gpt.
Xanthosine 5'-phosphate <=> Xanthosine. Xanthosine 5'-phosphate + H2O <=> Xanthosine + Orthophosphate (R02719, EC 3.1.3.5). Catalysed by 5'/3'-nucleotidase: surE; 5'-nucleotidase / UDP-sugar diphosphatase: J3R84_15080.
Xanthosine <=> Xanthine. Xanthosine + Orthophosphate <=> Xanthine + alpha-D-Ribose 1-phosphate (R02297, EC 2.4.2.1). Catalysed by purine-nucleoside phosphorylase: J3R84_18115.
dGTP <=> dGMP. dGTP + H2O <=> dGMP + Diphosphate (R01855, EC 3.6.1.-). Catalysed by XTP/dITP diphosphohydrolase: rdgB (J3R84_00060).
dGTP <=> Deoxyguanosine. dGTP + H2O <=> Deoxyguanosine + Triphosphate (R01856, EC 3.1.5.1). Catalysed by dGTPase: J3R84_06380, dgt (J3R84_12905).
Deoxyguanosine <=> dGMP. dGMP + H2O <=> Deoxyguanosine + Orthophosphate (R01968, EC 3.1.3.5, 3.1.3.89). Catalysed by 5'/3'-nucleotidase: surE; 5'-nucleotidase: J3R84_04080; 5'-nucleotidase / UDP-sugar diphosphatase: J3R84_15080.
Deoxyguanosine <=> Guanine. Deoxyguanosine + Orthophosphate <=> Guanine + 2-Deoxy-D-ribose 1-phosphate (R01969, EC 2.4.2.1). Catalysed by purine-nucleoside phosphorylase: J3R84_18115.
Dihydrofolate <=> Folate. Dihydrofolate + NAD+ <=> Folate + NADH + H+ (R02235, EC 1.5.1.3). Catalysed by dihydrofolate reductase: J3R84_10380, J3R84_19675.
Folate <=> Tetrahydrofolate. Tetrahydrofolate + 2 NAD+ <=> Folate + 2 NADH + 2 H+ (R00937, EC 1.5.1.3). Catalysed by dihydrofolate reductase: J3R84_10380, J3R84_19675.
Tetrahydrofolate <=> 10-Formyltetrahydrofolate. 10-Formyltetrahydrofolate + H2O <=> Formate + Tetrahydrofolate (R00944, EC 3.5.1.10). Catalysed by formyltetrahydrofolate deformylase: purU (J3R84_15815), purU (J3R84_18430), purU (J3R84_27275).
Folinic acid <=> 5,10-Methenyltetrahydrofolate. ATP + Folinic acid + H+ <=> ADP + Orthophosphate + 5,10-Methenyltetrahydrofolate (R02301, EC 6.3.3.2). Catalysed by 5-formyltetrahydrofolate cyclo-ligase: J3R84_14790.
Tetrahydrofolate <=> 10-Formyltetrahydrofolate. L-Methionyl-tRNA + 10-Formyltetrahydrofolate <=> Tetrahydrofolate + N-Formylmethionyl-tRNA (R03940, EC 2.1.2.9). Catalysed by methionyl-tRNA formyltransferase: fmt (J3R84_00300).
Tetrahydrofolate <=> 5,10-Methenyltetrahydrofolate. 5'-Phosphoribosylglycinamide + 5,10-Methenyltetrahydrofolate + H2O <=> 5'-Phosphoribosyl-N-formylglycinamide + Tetrahydrofolate (R04326, EC 2.1.2.2). Catalysed by phosphoribosylglycinamide formyltransferase 1: purN.
Folate <=> Tetrahydrofolate. Tetrahydrofolate + 2 NADP+ <=> Folate + 2 NADPH + 2 H+ (R00940, EC 1.5.1.3). Catalysed by dihydrofolate reductase: J3R84_10380, J3R84_19675.
Dihydrofolate <=> Folate. Dihydrofolate + NADP+ <=> Folate + NADPH + H+ (R02236, EC 1.5.1.3). Catalysed by dihydrofolate reductase: J3R84_10380, J3R84_19675.
L-Methionine <=> Methanethiol. O-Acetyl-L-homoserine + Methanethiol <=> L-Methionine + Acetate (R00651, EC 2.5.1.49). Catalysed by O-acetylhomoserine (thiol)-lyase: J3R84_04860, J3R84_26315.
Methanethiol <=> Hydrogen sulfide. Methanethiol + Oxygen + H2O <=> Hydrogen sulfide + Formaldehyde + Hydrogen peroxide (R01851, EC 1.8.3.4). Catalysed by methanethiol oxidase: J3R84_23140.
Thiosulfate <=> Sulfite. Thiosulfate + Cyanide ion <=> Sulfite + Thiocyanate (R01931, EC 2.8.1.1). Catalysed by thiosulfate/3-mercaptopyruvate sulfurtransferase: sseA.
AMP <=> Adenine. AMP + H2O <=> Adenine + D-Ribose 5-phosphate (R00182, EC 3.2.2.4). Catalysed by AMP nucleosidase: J3R84_03810.
Adenosine <=> Adenine. Adenosine + Orthophosphate <=> Adenine + alpha-D-Ribose 1-phosphate (R01561, EC 2.4.2.1). Catalysed by purine-nucleoside phosphorylase: J3R84_18115; purine-nucleoside/S-methyl-5'-thioadenosine phosphorylase / adenosine deaminase: pgeF.
AMP <=> Adenine. AMP + Diphosphate <=> Adenine + 5-Phospho-alpha-D-ribose 1-diphosphate (R00190, EC 2.4.2.7). Catalysed by adenine phosphoribosyltransferase: J3R84_12250.
ATP <=> AMP. ATP + H2O <=> AMP + Diphosphate (R00087, EC 3.6.1.9). Catalysed by nucleoside triphosphate diphosphatase: mazG.
ATP <=> 3',5'-Cyclic AMP. ATP <=> 3',5'-Cyclic AMP + Diphosphate (R00089, EC 4.6.1.1). Catalysed by adenylate cyclase: J3R84_00520, J3R84_01835, J3R84_04540, J3R84_05670, J3R84_08505, J3R84_08885, J3R84_09910, J3R84_10985, J3R84_13140, J3R84_13405, J3R84_14885, J3R84_16075, J3R84_18845, J3R84_20280, J3R84_22620, J3R84_23000, J3R84_26230, J3R84_28195, J3R84_30730, J3R84_31615, J3R84_35485.
3',5'-Cyclic AMP <=> AMP. 3',5'-Cyclic AMP + H2O <=> AMP (R00191, EC 3.1.4.53). Catalysed by 3',5'-cyclic-AMP phosphodiesterase: J3R84_00505.
dATP <=> dADP. dATP + Pyruvate <=> dADP + Phosphoenolpyruvate (R01138, EC 2.7.1.40). Catalysed by pyruvate kinase: pyk.
dADP <=> dAMP. ATP + dAMP <=> ADP + dADP (R01547, EC 2.7.4.3). Catalysed by adenylate kinase: J3R84_05550.
dAMP <=> Deoxyadenosine. dAMP + H2O <=> Deoxyadenosine + Orthophosphate (R02088, EC 3.1.3.5, 3.1.3.89). Catalysed by 5'/3'-nucleotidase: surE; 5'-nucleotidase: J3R84_04080; 5'-nucleotidase / UDP-sugar diphosphatase: J3R84_15080.
Deoxyadenosine <=> Deoxyinosine. Deoxyadenosine + H2O <=> Deoxyinosine + Ammonia (R02556, EC 3.5.4.4). Catalysed by adenosine deaminase: J3R84_18135.
Deoxyadenosine <=> Adenine. Deoxyadenosine + Orthophosphate <=> Adenine + 2-Deoxy-D-ribose 1-phosphate (R02557, EC 2.4.2.1). Catalysed by purine-nucleoside phosphorylase: J3R84_18115.
Methanesulfonic acid <=> Sulfite. Methanesulfonic acid + Reduced FMN + Oxygen <=> FMN + Sulfite + H2O + Formaldehyde (R10206, EC 1.14.14.34, 1.14.14.5). Catalysed by alkanesulfonate monooxygenase: ssuD (J3R84_25080), J3R84_32630.
L-Methionine <=> Methanethiol. L-Methionine + H2O <=> Methanethiol + Ammonia + 2-Oxobutanoate (R00654, EC 4.4.1.11). Catalysed by methionine-gamma-lyase: J3R84_11760, J3R84_34270.
L-Methionine <=> L-Methionine S-oxide. L-Methionine + Thioredoxin disulfide + H2O <=> L-Methionine S-oxide + Thioredoxin (R02025, EC 1.8.4.14). Catalysed by L-methionine (R)-S-oxide reductase: J3R84_22275.
S-Methyl-5-thio-D-ribulose 1-phosphate <=> S-Methyl-1-thio-D-xylulose 5-phosphate (R12718, EC 5.3.3.23). Catalysed by S-methyl-5-thioribulose 1-phosphate isomerase: J3R84_20810.
Cob(II)yrinate a,c diamide <=> Cob(I)yrinate a,c diamide. 2 Cob(II)yrinate a,c diamide + Reduced FMN <=> 2 Cob(I)yrinate a,c diamide + FMN + 2 H+ (R05218, EC 1.16.8.-). Catalysed by cob(II)yrinic acid a,c-diamide reductase: J3R84_07670.
Cob(I)yrinate a,c diamide <=> Adenosyl cobyrinate a,c diamide. Cob(I)yrinate a,c diamide + ATP <=> Adenosyl cobyrinate a,c diamide + Triphosphate (R05220, EC 2.5.1.17). Catalysed by cob(I)alamin adenosyltransferase: J3R84_14135; cob(I)alamin adenosyltransferase: cobO.
1-(5'-Phosphoribosyl)-5-amino-4-imidazolecarboxamide <=> 5-Amino-4-imidazolecarboxyamide. 1-(5'-Phosphoribosyl)-5-amino-4-imidazolecarboxamide + Diphosphate <=> 5-Amino-4-imidazolecarboxyamide + 5-Phospho-alpha-D-ribose 1-diphosphate (R04378, EC 2.4.2.7). Catalysed by adenine phosphoribosyltransferase: J3R84_12250.
Hypoxanthine <=> Adenine. Adenine + H2O <=> Hypoxanthine + Ammonia (R01244, EC 3.5.4.2). Catalysed by adenine deaminase: ade (J3R84_12520), J3R84_20740, J3R84_26010, J3R84_27205, ade (J3R84_27215).
Hypoxanthine <=> Deoxyinosine. Deoxyinosine + Orthophosphate <=> Hypoxanthine + 2-Deoxy-D-ribose 1-phosphate (R02748, EC 2.4.2.1). Catalysed by purine-nucleoside phosphorylase: J3R84_18115.
IMP <=> Hypoxanthine. IMP + Diphosphate <=> Hypoxanthine + 5-Phospho-alpha-D-ribose 1-diphosphate (R01132, EC 2.4.2.8). Catalysed by hypoxanthine phosphoribosyltransferase: hpt.
Dimethylallyl diphosphate <=> tRNA containing 6-isopentenyladenosine. Dimethylallyl diphosphate + tRNA adenine <=> Diphosphate + tRNA containing 6-isopentenyladenosine (R01122, EC 2.5.1.75). Catalysed by tRNA dimethylallyltransferase: miaA (J3R84_10330).
3-Methyl-2-oxobutanoic acid <=> L-Valine. L-Valine + H2O + NAD+ <=> 3-Methyl-2-oxobutanoic acid + Ammonia + NADH + H+ (R01434, EC 1.4.1.9). Catalysed by leucine dehydrogenase: J3R84_24795.
3-Methyl-2-oxobutanoic acid <=> [Dihydrolipoyllysine-residue (2-methylpropanoyl)transferase] S-(2-methylpropanoyl)dihydrolipoyllysine. 3-Methyl-2-oxobutanoic acid + Enzyme N6-(lipoyl)lysine <=> [Dihydrolipoyllysine-residue (2-methylpropanoyl)transferase] S-(2-methylpropanoyl)dihydrolipoyllysine + CO2 (R01701, EC 1.2.4.4). Catalysed by 2-oxoisovalerate dehydrogenase E1 component subunit alpha: J3R84_15790, J3R84_37565; 2-oxoisovalerate dehydrogenase E1 component subunit beta: J3R84_15795, J3R84_37560.
2-Oxobutanoate <=> 2-(alpha-Hydroxypropyl)thiamine diphosphate. 2-Oxobutanoate + Thiamin diphosphate <=> 2-(alpha-Hydroxypropyl)thiamine diphosphate + CO2 (R10996, EC 1.2.4.4). Catalysed by 2-oxoisovalerate dehydrogenase E1 component subunit alpha: J3R84_15790, J3R84_37565; 2-oxoisovalerate dehydrogenase E1 component subunit beta: J3R84_15795, J3R84_37560.
2-(alpha-Hydroxypropyl)thiamine diphosphate <=> Enzyme N6-(S-propyldihydrolipoyl)lysine. 2-(alpha-Hydroxypropyl)thiamine diphosphate + Enzyme N6-(lipoyl)lysine <=> Enzyme N6-(S-propyldihydrolipoyl)lysine + Thiamin diphosphate (R10997, EC 1.2.4.4). Catalysed by 2-oxoisovalerate dehydrogenase E1 component subunit alpha: J3R84_15790, J3R84_37565; 2-oxoisovalerate dehydrogenase E1 component subunit beta: J3R84_15795, J3R84_37560.
(S)-3-Methyl-2-oxopentanoic acid <=> L-Isoleucine. L-Isoleucine + NAD+ + H2O <=> (S)-3-Methyl-2-oxopentanoic acid + Ammonia + NADH + H+ (R02196, EC 1.4.1.9). Catalysed by leucine dehydrogenase: J3R84_24795.
(S)-3-Methyl-2-oxopentanoic acid <=> [Dihydrolipoyllysine-residue (2-methylpropanoyl)transferase] S-(2-methylbutanoyl)dihydrolipoyllysine. (S)-3-Methyl-2-oxopentanoic acid + Enzyme N6-(lipoyl)lysine <=> [Dihydrolipoyllysine-residue (2-methylpropanoyl)transferase] S-(2-methylbutanoyl)dihydrolipoyllysine + CO2 (R04225, EC 1.2.4.4). Catalysed by 2-oxoisovalerate dehydrogenase E1 component subunit alpha: J3R84_15790, J3R84_37565; 2-oxoisovalerate dehydrogenase E1 component subunit beta: J3R84_15795, J3R84_37560.
(S)-2-Methylbutanoyl-CoA <=> [Dihydrolipoyllysine-residue (2-methylpropanoyl)transferase] S-(2-methylbutanoyl)dihydrolipoyllysine. (S)-2-Methylbutanoyl-CoA + Enzyme N6-(dihydrolipoyl)lysine <=> CoA + [Dihydrolipoyllysine-residue (2-methylpropanoyl)transferase] S-(2-methylbutanoyl)dihydrolipoyllysine (R03174, EC 2.3.1.168). Catalysed by 2-oxoisovalerate dehydrogenase E2 component (dihydrolipoyl transacylase): J3R84_15800, J3R84_37555.
alpha-D-Glucose <=> D-Fructose (R00878, EC 5.3.1.5). Catalysed by xylose isomerase: xylA (J3R84_15590).
D-Fructose <=> D-Fructose 6-phosphate. ATP + D-Fructose <=> ADP + D-Fructose 6-phosphate (R00760, EC 2.7.1.4). Catalysed by fructokinase: J3R84_00575, J3R84_16125.
D-Fructose 1-phosphate <=> Glycerone phosphate. D-Fructose 1-phosphate <=> Glycerone phosphate + D-Glyceraldehyde (R02568, EC 4.1.2.13). Catalysed by fructose-bisphosphate aldolase, class I: J3R84_14845; fructose-bisphosphate aldolase, class II: fba.
D-Mannose <=> D-Mannose 6-phosphate. Protein N(pi)-phospho-L-histidine + D-Mannose <=> Protein histidine + D-Mannose 6-phosphate (R02630, EC 2.7.1.191). Catalysed by mannose PTS system EIIA component: J3R84_17895.
alpha-D-Glucose <=> beta-D-Glucose (R01602, EC 5.1.3.3). Catalysed by aldose 1-epimerase: J3R84_16890, J3R84_22125, J3R84_36650.
beta-D-Glucose <=> beta-D-Glucose 6-phosphate. ATP + beta-D-Glucose <=> ADP + beta-D-Glucose 6-phosphate (R01600, EC 2.7.1.2). Catalysed by glucokinase: J3R84_18260; glucokinase: J3R84_22080.
CTP <=> CMP. CTP + H2O <=> CMP + Diphosphate (R00515, EC 3.6.1.9, 3.6.1.-). Catalysed by nucleoside triphosphate diphosphatase: mazG; nucleoside triphosphate pyrophosphatase: J3R84_01110, J3R84_17700.
CMP <=> Cytidine. CMP + H2O <=> Cytidine + Orthophosphate (R00511, EC 3.1.3.5). Catalysed by 5'/3'-nucleotidase: surE; 5'-nucleotidase / UDP-sugar diphosphatase: J3R84_15080.
Cytidine <=> Uridine. Cytidine + H2O <=> Uridine + Ammonia (R01878, EC 3.5.4.5). Catalysed by cytidine deaminase: J3R84_18110.
Uracil <=> Cytosine. Cytosine + H2O <=> Uracil + Ammonia (R00974, EC 3.5.4.1). Catalysed by cytosine/creatinine deaminase: J3R84_22510, J3R84_35455.
Uracil <=> Pseudouridine 5'-phosphate. Uracil + D-Ribose 5-phosphate <=> Pseudouridine 5'-phosphate + H2O (R01055, EC 4.2.1.70). Catalysed by pseudouridylate synthase: J3R84_07875.
CDP <=> CMP. ATP + CMP <=> ADP + CDP (R00512, EC 2.7.4.25). Catalysed by CMP/dCMP kinase: cmk (J3R84_18800).
dCTP <=> dUTP. dCTP + H2O <=> dUTP + Ammonia (R02325, EC 3.5.4.13). Catalysed by dCTP deaminase: J3R84_00750.
dUDP <=> dUMP. ATP + dUMP <=> ADP + dUDP (R02098, EC 2.7.4.9). Catalysed by dTMP kinase: tmk.
L-Lysine <=> (3S)-3,6-Diaminohexanoate (R00461, EC 5.4.3.2). Catalysed by lysine 2,3-aminomutase: J3R84_18960.
D-Lysine <=> 6-Amino-2-oxohexanoate. D-Lysine + 2-Oxo acid <=> 6-Amino-2-oxohexanoate + D-Amino acid (R02851, EC 2.6.1.21). Catalysed by D-alanine transaminase: J3R84_06065, J3R84_26870.
L-Serine <=> D-Serine (R00589, EC 5.1.1.10). Catalysed by amino-acid racemase: J3R84_19720.
L-Serine <=> Dehydroalanine. L-Serine <=> Dehydroalanine + H2O (R00590, EC 4.3.1.17). Catalysed by L-serine dehydratase: J3R84_05715.
L-Serine <=> 5,10-Methylenetetrahydromethanopterin. L-Serine + 5,6,7,8-Tetrahydromethanopterin <=> 5,10-Methylenetetrahydromethanopterin + Glycine + H2O (R09099, EC 2.1.2.1). Catalysed by glycine hydroxymethyltransferase: J3R84_04640.
D-Glycerate <=> 2-Hydroxy-3-oxopropanoate. D-Glycerate + NAD+ <=> 2-Hydroxy-3-oxopropanoate + NADH + H+ (R01745, EC 1.1.1.60). Catalysed by 2-hydroxy-3-oxopropionate reductase: glxR (J3R84_25845).
D-Glycerate <=> 2-Hydroxy-3-oxopropanoate. D-Glycerate + NADP+ <=> 2-Hydroxy-3-oxopropanoate + NADPH + H+ (R01747, EC 1.1.1.60). Catalysed by 2-hydroxy-3-oxopropionate reductase: glxR.
N-Acetyl-D-glucosamine <=> N-Acetyl-alpha-D-glucosamine 1-phosphate. N-Acetyl-D-glucosamine + ATP <=> N-Acetyl-alpha-D-glucosamine 1-phosphate + ADP (R08968, EC 2.7.1.162, 2.7.1.-). Catalysed by N-acetylmuramate 1-kinase: tsaE.
Chitobiose <=> N-Acetyl-D-glucosamine. Chitobiose + H2O <=> 2 N-Acetyl-D-glucosamine (R00022, EC 3.2.1.52). Catalysed by beta-N-acetylhexosaminidase: nagZ (J3R84_06395), J3R84_26735; hexosaminidase: J3R84_20025, J3R84_25395.
Uroporphyrinogen I <=> Coproporphyrinogen I. Uroporphyrinogen I <=> Coproporphyrinogen I + 4 CO2 (R04972, EC 4.1.1.37). Catalysed by uroporphyrinogen decarboxylase: hemE.
Heme <=> Heme O. Heme + H2O + trans,trans-Farnesyl diphosphate <=> Heme O + Diphosphate (R07411, EC 2.5.1.141). Catalysed by heme o synthase: J3R84_02770.
Heme O <=> Heme A. Heme O + H2O + 2 Acceptor <=> Heme A + 2 Reduced acceptor (R07412, EC 1.17.99.9). Catalysed by heme a synthase: J3R84_04800.
Hydroxyproline <=> L-1-Pyrroline-3-hydroxy-5-carboxylate. Hydroxyproline + NAD+ <=> L-1-Pyrroline-3-hydroxy-5-carboxylate + NADH + H+ (R03291, EC 1.5.1.2). Catalysed by pyrroline-5-carboxylate reductase: proC.
Hydroxyproline <=> L-1-Pyrroline-3-hydroxy-5-carboxylate. Hydroxyproline + NADP+ <=> L-1-Pyrroline-3-hydroxy-5-carboxylate + NADPH + H+ (R03293, EC 1.5.1.2). Catalysed by pyrroline-5-carboxylate reductase: proC.
alpha-D-Ribose 1-phosphate <=> D-Ribose 5-phosphate (R01057, EC 5.4.2.2, 5.4.2.7). Catalysed by phosphoglucomutase: J3R84_15310; phosphopentomutase: J3R84_18140.
UMP <=> UTP. UTP + H2O <=> UMP + Diphosphate (R00662, EC 3.6.1.9, 3.6.1.-). Catalysed by nucleoside triphosphate diphosphatase: mazG; nucleoside triphosphate pyrophosphatase: J3R84_01110, J3R84_17700.
UMP <=> Uridine. UMP + H2O <=> Uridine + Orthophosphate (R00963, EC 3.1.3.5). Catalysed by 5'/3'-nucleotidase: surE; 5'-nucleotidase / UDP-sugar diphosphatase: J3R84_15080.
UMP <=> Uracil. UMP + Diphosphate <=> Uracil + 5-Phospho-alpha-D-ribose 1-diphosphate (R00966, EC 2.4.2.9). Catalysed by uracil phosphoribosyltransferase: upp (J3R84_18130).
Riboflavin <=> FMN. FMN + H2O <=> Riboflavin + Orthophosphate (R00548, EC 3.1.3.2). Catalysed by acid phosphatase (class A): J3R84_36805.
Thiamin diphosphate <=> Thiamin monophosphate. Thiamin diphosphate + H2O <=> Thiamin monophosphate + Orthophosphate (R00615, EC 3.6.1.-). Catalysed by ribosome biogenesis GTPase / thiamine phosphate phosphatase: rsgA.
Thiamin diphosphate <=> Thiamin triphosphate. Thiamin diphosphate + ADP <=> Thiamin triphosphate + AMP (R11319, EC 2.7.4.3). Catalysed by adenylate kinase: J3R84_05550.
Inositol 1-phosphate <=> myo-Inositol. Inositol 1-phosphate + H2O <=> myo-Inositol + Orthophosphate (R01185, EC 3.1.3.25). Catalysed by myo-inositol-1(or 4)-monophosphatase: J3R84_02250, J3R84_14940, J3R84_26675, J3R84_28005, J3R84_28060.
myo-Inositol <=> 2,4,6/3,5-Pentahydroxycyclohexanone. myo-Inositol + NAD+ <=> 2,4,6/3,5-Pentahydroxycyclohexanone + NADH + H+ (R01183, EC 1.1.1.18). Catalysed by myo-inositol 2-dehydrogenase / D-chiro-inositol 1-dehydrogenase: iolG (J3R84_12805).
2,4,6/3,5-Pentahydroxycyclohexanone <=> 3D-3,5/4-Trihydroxycyclohexane-1,2-dione. 2,4,6/3,5-Pentahydroxycyclohexanone <=> 3D-3,5/4-Trihydroxycyclohexane-1,2-dione + H2O (R02782, EC 4.2.1.44). Catalysed by inosose dehydratase: iolE (J3R84_19485), J3R84_22070.
3D-3,5/4-Trihydroxycyclohexane-1,2-dione <=> 5-Deoxy-D-glucuronate. 3D-3,5/4-Trihydroxycyclohexane-1,2-dione + H2O <=> 5-Deoxy-D-glucuronate (R08603, EC 3.7.1.22). Catalysed by 3D-(3,5/4)-trihydroxycyclohexane-1,2-dione acylhydrolase (decyclizing): iolD (J3R84_19490).
5-Deoxy-D-glucuronate <=> 2-Deoxy-5-keto-D-gluconic acid (R08503, EC 5.3.1.30). Catalysed by 5-deoxy-glucuronate isomerase: iolB (J3R84_19480).
Menaquinone <=> Menaquinol. Menaquinone + H+ + NADH <=> Menaquinol + NAD+ (R02964, EC 1.6.5.2). Catalysed by NAD(P)H dehydrogenase (quinone): J3R84_23340; NAD(P)H dehydrogenase (quinone): J3R84_03065, wrbA (J3R84_03250), wrbA (J3R84_07000), wrbA (J3R84_25785); NAD(P)H dehydrogenase (quinone): J3R84_10165.
4-Hydroxybenzoate <=> 3,4-Dihydroxybenzoate. 4-Hydroxybenzoate + Oxygen + NADPH + H+ <=> 3,4-Dihydroxybenzoate + NADP+ + H2O (R01298, EC 1.14.13.2). Catalysed by p-hydroxybenzoate 3-monooxygenase: pobA (J3R84_22735).
2-Polyprenyl-6-methoxyphenol <=> 2-Polyprenyl-6-methoxy-1,4-benzoquinone. 2-Polyprenyl-6-methoxyphenol + Oxygen <=> 2-Polyprenyl-6-methoxy-1,4-benzoquinone + H2O (R08773, EC 1.14.13.-). Catalysed by 2-octaprenyl-6-methoxyphenol hydroxylase: J3R84_06835, J3R84_16925.
2-Polyprenyl-6-methoxy-1,4-benzoquinone <=> 2-Polyprenyl-3-methyl-6-methoxy-1,4-benzoquinone. 2-Polyprenyl-6-methoxy-1,4-benzoquinone + S-Adenosyl-L-methionine <=> 2-Polyprenyl-3-methyl-6-methoxy-1,4-benzoquinone + S-Adenosyl-L-homocysteine (R08774). Catalysed by demethylmenaquinone methyltransferase / 2-methoxy-6-polyprenyl-1,4-benzoquinol methylase: ubiE.
Links Ubiquinol and Ubiquinone. 2 Ubiquinol + Oxygen + 4 H+ <=> 2 Ubiquinone + 2 H2O + 4 H+ (R11325, EC 7.1.1.7). Catalysed by cytochrome bd ubiquinol oxidase subunit I: J3R84_00955; cytochrome bd ubiquinol oxidase subunit II: cydB (J3R84_00950).
Links Ubiquinol and Ubiquinone. 2 Ubiquinol + Oxygen + 8 H+ <=> 2 Ubiquinone + 2 H2O + 8 H+ (R11335, EC 7.1.1.3). Catalysed by cytochrome o ubiquinol oxidase subunit II: cyoA (J3R84_20665); cytochrome o ubiquinol oxidase subunit I: cyoB (J3R84_20670).
Carboxynorspermidine <=> Norspermidine. Carboxynorspermidine <=> Norspermidine + CO2 (R09082, EC 4.1.1.96). Catalysed by carboxynorspermidine decarboxylase: J3R84_19990.
meso-2,6-Diaminoheptanedioate <=> UDP-N-acetylmuramoyl-L-alanyl-gamma-D-glutamyl-meso-2,6-diaminopimelate. ATP + UDP-N-acetylmuramoyl-L-alanyl-D-glutamate + meso-2,6-Diaminoheptanedioate <=> ADP + Orthophosphate + UDP-N-acetylmuramoyl-L-alanyl-gamma-D-glutamyl-meso-2,6-diaminopimelate (R02788, EC 6.3.2.13). Catalysed by UDP-N-acetylmuramoyl-L-alanyl-D-glutamate--2,6-diaminopimelate ligase: J3R84_11135.
UDP-N-acetylmuramoyl-L-alanyl-gamma-D-glutamyl-meso-2,6-diaminopimelate <=> UDP-N-acetylmuramoyl-L-alanyl-D-glutamyl-6-carboxy-L-lysyl-D-alanyl-D-alanine. ATP + UDP-N-acetylmuramoyl-L-alanyl-gamma-D-glutamyl-meso-2,6-diaminopimelate + D-Alanyl-D-alanine <=> ADP + Orthophosphate + UDP-N-acetylmuramoyl-L-alanyl-D-glutamyl-6-carboxy-L-lysyl-D-alanyl-D-alanine (R04617, EC 6.3.2.10). Catalysed by UDP-N-acetylmuramoyl-tripeptide--D-alanyl-D-alanine ligase: J3R84_11130.
UDP-N-acetylmuramoyl-L-alanyl-D-glutamyl-6-carboxy-L-lysyl-D-alanyl-D-alanine <=> Undecaprenyl-diphospho-N-acetylmuramoyl-L-alanyl-D-glutamyl-meso-2,6-diaminopimeloyl-D-alanyl-D-alanine. UDP-N-acetylmuramoyl-L-alanyl-D-glutamyl-6-carboxy-L-lysyl-D-alanyl-D-alanine + di-trans,poly-cis-Undecaprenyl phosphate <=> UMP + Undecaprenyl-diphospho-N-acetylmuramoyl-L-alanyl-D-glutamyl-meso-2,6-diaminopimeloyl-D-alanyl-D-alanine (R05630, EC 2.7.8.13). Catalysed by phospho-N-acetylmuramoyl-pentapeptide-transferase: mraY (J3R84_11125).
Undecaprenyl-diphospho-N-acetylmuramoyl-L-alanyl-D-glutamyl-meso-2,6-diaminopimeloyl-D-alanyl-D-alanine <=> Undecaprenyl-diphospho-N-acetylmuramoyl-(N-acetylglucosamine)-L-alanyl-D-glutamyl-meso-2,6-diaminopimeloyl-D-alanyl-D-alanine. Undecaprenyl-diphospho-N-acetylmuramoyl-L-alanyl-D-glutamyl-meso-2,6-diaminopimeloyl-D-alanyl-D-alanine + UDP-N-acetyl-alpha-D-glucosamine <=> Undecaprenyl-diphospho-N-acetylmuramoyl-(N-acetylglucosamine)-L-alanyl-D-glutamyl-meso-2,6-diaminopimeloyl-D-alanyl-D-alanine + UDP (R05032, EC 2.4.1.227). Catalysed by UDP-N-acetylglucosamine--N-acetylmuramyl-(pentapeptide) pyrophosphoryl-undecaprenol N-acetylglucosamine transferase: murG (J3R84_11110).
UDP-glucose <=> D-Glucose 1-phosphate. UDP-glucose + H2O <=> UMP + D-Glucose 1-phosphate (R00287, EC 3.6.1.9). Catalysed by nucleoside triphosphate diphosphatase: mazG.
Sucrose <=> D-Glucose + D-Fructose. Sucrose + H2O <=> D-Fructose + D-Glucose (R00801, EC 3.2.1.20, 3.2.1.26). Catalysed by alpha-glucosidase: J3R84_01680, J3R84_12530; beta-fructofuranosidase: J3R84_37155.
UDP-glucose <=> alpha,alpha'-Trehalose 6-phosphate. UDP-glucose + alpha-D-Glucose 6-phosphate <=> UDP + alpha,alpha'-Trehalose 6-phosphate (R02737, EC 2.4.1.15). Catalysed by trehalose 6-phosphate synthase: otsA (J3R84_29880).
alpha,alpha'-Trehalose 6-phosphate <=> alpha,alpha-Trehalose. alpha,alpha'-Trehalose 6-phosphate + H2O <=> alpha,alpha-Trehalose + Orthophosphate (R02778, EC 3.1.3.12). Catalysed by trehalose 6-phosphate phosphatase: otsB (J3R84_29875).
UDP-glucose <=> Cellulose. UDP-glucose + Cellulose <=> UDP + Cellulose (R02889, EC 2.4.1.12). Catalysed by cellulose synthase (UDP-forming): bcsA (J3R84_26560).
Cellobiose <=> D-Glucose. Cellobiose + H2O <=> 2 D-Glucose (R00306, EC 3.2.1.21). Catalysed by beta-glucosidase: J3R84_15575.
Cellulose <=> Cellodextrin. Cellulose + H2O <=> Cellulose + Cellodextrin (R11307, EC 3.2.1.4). Catalysed by endoglucanase: J3R84_12510, J3R84_15855.
Cellodextrin <=> Cellobiose. Cellodextrin + (n-2) H2O <=> (n-2) D-Glucose + Cellobiose (R02887, EC 3.2.1.21). Catalysed by beta-glucosidase: J3R84_15575.
Cellodextrin <=> Cellobiose (R11308, EC 3.2.1.4). Catalysed by endoglucanase: J3R84_12510, J3R84_15855.
beta-D-Glucoside <=> D-Glucose. beta-D-Glucoside + H2O <=> D-Glucose + ROH (R03527, EC 3.2.1.21). Catalysed by beta-glucosidase: J3R84_15575.
D-Glucuronolactone <=> D-Glucarate. D-Glucuronolactone + NAD+ + 2 H2O <=> D-Glucarate + NADH + H+ (R02957, EC 1.2.1.3). Catalysed by aldehyde dehydrogenase (NAD+): J3R84_13705, J3R84_21935, J3R84_25600, J3R84_34105, J3R84_34775.
5-Dehydro-4-deoxy-D-glucarate <=> 2,5-Dioxopentanoate. 5-Dehydro-4-deoxy-D-glucarate <=> 2,5-Dioxopentanoate + H2O + CO2 (R02279, EC 4.2.1.41). Catalysed by 5-dehydro-4-deoxyglucarate dehydratase: kdgD (J3R84_28130), kdgD (J3R84_32800), kdgD (J3R84_35620).
2,5-Dioxopentanoate <=> 2-Oxoglutarate. 2,5-Dioxopentanoate + NAD+ + H2O <=> 2-Oxoglutarate + NADH + H+ (R11768, EC 1.2.1.-). Catalysed by alpha-ketoglutaric semialdehyde dehydrogenase: J3R84_12765, J3R84_31170, J3R84_32805.
3-Dehydro-L-gulonate <=> 3-Dehydro-L-gulonate 6-phosphate. 3-Dehydro-L-gulonate + ATP <=> 3-Dehydro-L-gulonate 6-phosphate + ADP (R07127, EC 2.7.1.53). Catalysed by L-xylulokinase: J3R84_21875.
L-Xylulose <=> L-Xylulose 5-phosphate. ATP + L-Xylulose <=> ADP + L-Xylulose 5-phosphate (R01901, EC 2.7.1.53). Catalysed by L-xylulokinase: J3R84_21875.
L-Arabinonate <=> 2-Dehydro-3-deoxy-L-arabinonate. L-Arabinonate <=> 2-Dehydro-3-deoxy-L-arabinonate + H2O (R02522, EC 4.2.1.25). Catalysed by L-arabonate dehydrase: J3R84_12760, J3R84_22160.
O-Succinyl-L-homoserine <=> 2-Oxobutanoate. O-Succinyl-L-homoserine + H2O <=> 2-Oxobutanoate + Succinate + Ammonia (R00999, EC 2.5.1.48). Catalysed by cystathionine gamma-synthase: J3R84_30450.
O-Succinyl-L-homoserine <=> L-Homocysteine. O-Succinyl-L-homoserine + Hydrogen sulfide <=> L-Homocysteine + Succinate (R01288, EC 2.5.1.48, 2.5.1.-). Catalysed by cystathionine gamma-synthase: J3R84_30450; O-succinylhomoserine sulfhydrylase: J3R84_00745.
Indole-3-acetaldehyde <=> Indole-3-acetate. Indole-3-acetaldehyde + NAD+ + H2O <=> Indole-3-acetate + NADH + H+ (R02678, EC 1.2.1.3). Catalysed by aldehyde dehydrogenase (NAD+): J3R84_13705, J3R84_21935, J3R84_25600, J3R84_34105, J3R84_34775.
(Indol-3-yl)acetamide <=> Indole-3-acetate. (Indol-3-yl)acetamide + H2O <=> Indole-3-acetate + Ammonia (R03096, EC 3.5.1.4). Catalysed by amidase: J3R84_10430, J3R84_35095.
(Indol-3-yl)acetamide <=> 3-Indoleacetonitrile. (Indol-3-yl)acetamide <=> 3-Indoleacetonitrile + H2O (R04020, EC 4.2.1.84). Catalysed by nitrile hydratase subunit alpha: nthA (J3R84_10240); nitrile hydratase subunit beta: nthB (J3R84_10235).
3-Oxoadipate <=> 2-Maleylacetate. 3-Oxoadipate + NAD+ <=> 2-Maleylacetate + NADH + H+ (R02988, EC 1.3.1.32). Catalysed by maleylacetate reductase: J3R84_10745, J3R84_27715.
3-Oxoadipate <=> 2-Maleylacetate. 3-Oxoadipate + NADP+ <=> 2-Maleylacetate + NADPH + H+ (R02989, EC 1.3.1.32). Catalysed by maleylacetate reductase: J3R84_10745, J3R84_27715.
3,4-Dihydroxyphenylacetaldehyde <=> 3,4-Dihydroxyphenylacetate. 3,4-Dihydroxyphenylacetaldehyde + NAD+ + H2O <=> 3,4-Dihydroxyphenylacetate + NADH + H+ (R03300, EC 1.2.1.39). Catalysed by phenylacetaldehyde dehydrogenase: J3R84_35270.
